protocatechuate degradation I (meta-cleavage pathway) in Acidaminococcus fermentans DSM 20731
Subsystem of Generated by homology with MetaCyc database (JunGeng/Microbiota-D3), a genome-scale metabolic model of Acidaminococcus fermentans DSM 20731. It holds 3 reactions and 2 genes.

1. 4-oxalocitramalate aldolase;4-carboxy-4-hydroxy-2-oxoadipate aldolase, EC 4.1.3.17
   2-hydroxy-4-oxobutane-1,2,4-tricarboxylate <-> oxaloacetate + pyruvate  (system)
   Genes: ACFER_RS10395

2. oxaloacetate beta-decarboxylase;oxaloacetate decarboxylase, EC 4.1.1.112
   oxaloacetate + H+ -> CO2 + pyruvate  (system)
   Genes: ACFER_RS10395

3. 2-pyrone-4,6-dicarboxylate hydrolase, EC 3.1.1.57
   2-pyrone-4,6-dicarboxylate + H2O -> (1E)-4-oxobut-1-ene-1,2,4-tricarboxylate + H+  (system)
   Genes: ACFER_RS10115

Genes: ACFER_RS10395, ACFER_RS10115